Glyoxylate and dicarboxylate metabolism in Staphylococcus aureus A6300
Subsystem of AGORA2 Staphylococcus aureus A6300, a genome-scale metabolic model of Staphylococcus aureus A6300, version 2.01. It holds 7 reactions and 9 genes.

1. Formate Dehydrogenase, EC 1.2.1.2
   Formate + NAD+ → CO2 + NADH  (cytosol)
   Genes: SAIG_RS12960 or SAIG_RS15110 or SAIG_RS13105

2. Glycoaldehyde:CO2 ligase, EC 4.1.1.40
   CO2 + glycolaldehyde → H+ + 3-hydroxypyruvate  (cytosol)

3. glu-L[c]:ferredoxin oxidoreductase (transaminating), EC 1.4.7.1
   Oxidized ferredoxin + 2 L-glutamate ⇌ 2-Oxoglutarate + Reduced ferredoxin + L-glutamine  (cytosol)
   Genes: 553571.3.1464_5.peg

4. Glyoxylate Oxidase
   glyoxylate + H2O + NAD+ → 2 H+ + NADH + oxalate(2-)  (cytosol)
   Genes: SAIG_RS06840 or SAIG_RS08335

5. Glycolate dehydrogenase (NAD), EC 1.1.1.26
   glyoxylate + H+ + NADH → glycolate + NAD+  (cytosol)
   Genes: (SAIG_RS12985 or SAIG_RS16200) and (SAIG_RS12985 or SAIG_RS16200)

6. Glycolate Dehydrogenase (NADP), EC 1.1.1.79
   glyoxylate + H+ + NADPH → glycolate + NADP+  (cytosol)
   Genes: (SAIG_RS12985 or SAIG_RS16200) and (SAIG_RS16200 or SAIG_RS12985)

7. Phosphoglycolate Phosphatase, EC 3.1.3.18
   2-phosphonatoglycolate(3-) + H2O → glycolate + phosphate  (cytosol)
   Genes: SAIG_RS12905